Vitamins and Cofactor Biosynthesis in an organism that the file does not name
Subsystem of Published model iAI549, a genome-scale metabolic model of an organism that the file does not name. It holds 8 reactions and 8 genes.
The model file names no subsystems; reactions are grouped by the subsystem or pathway that their identifiers have in BiGG, VMH, KEGG or MetaCyc, so a group may be only a fragment of its pathway.

- D 1 Aminopropan 2 ol O phosphate + adenosyl cobyric acid + ATP -> Adenosyl cobinamide phosphate + ADP + H + Phosphate in the cytosol. adenosylcobinamide phosphate synthase (EC 6.3.1.10), encoded by (430 or 300) or 164.
- 2 S Adenosyl L methionine + Cobalt dihydro precorrin 6 -> 2 S Adenosyl L homocysteine + CO2 + Cobalt precorrin 8 + H in the cytosol. precorrin 6Y C5 15 methyltransferase decarboxylating (EC 2.1.1.132), encoded by 416.
- 2 S Adenosyl L methionine + Coproporphyrinogen III + 4 ferredoxin oxidized 24Fe 4S + 2 Nicotinamide adenine dinucleotide phosphate reduced -> 2 CO2 + 2 5 Deoxyadenosine + 4 ferredoxin reduced 24Fe 4S + 2 H + 2 L Methionine + 2 NADP+ + Protoporphyrinogen IX in the cytosol. Oxygen Independent coproporphyrinogen III oxidase, encoded by 236.
- 4 ATP + 2 Cobyrinate + 4 L Glutamine + 2 H2O -> 4 ADP + 2 Cob II yrinate a c diamide + 4 L Glutamate + 2 H + 2 Diphosphate in the cytosol. Cob II yrinate a c diamide synthase glutamine hydrolysing, encoded by 29.
- 4 Amino 5 hydroxymethyl 2 methylpyrimidine + CTP -> 4 Amino 2 methyl 5 phosphomethylpyrimidine + CDP + H in the cytosol. hydroxymethylpyrimidine kinase CTP, encoded by 203.
- 4 Amino 5 hydroxymethyl 2 methylpyrimidine + UTP -> 4 Amino 2 methyl 5 phosphomethylpyrimidine + H + UDP in the cytosol. hydroxymethylpyrimidine kinase UTP, encoded by 203.
- 4 Amino 5 hydroxymethyl 2 methylpyrimidine + GTP -> 4 Amino 2 methyl 5 phosphomethylpyrimidine + GDP + H in the cytosol. hydroxymethylpyrimidine kinase GTP, encoded by 203.
- D 4 Phosphopantothenate + CTP + L Cysteine -> N R 4 Phosphopantothenoyl L cysteine + CDP + H + Phosphate in the cytosol. phosphopantothenate cysteine ligase (EC 6.3.2.5), encoded by 84.